Biosynthesis of secondary metabolites - Halarcobacter anaerophilus (part 2 of 2)
KEGG pathway aana01110
Organism: Halarcobacter anaerophilus (Prokaryotes > Bacteria > Campylobacterota > Halarcobacter)
Genes are placed on KEGG's reference pathway by orthology. The organism may not use every step.

## Further reactions
  Acetyl-CoA <=> Malonyl-CoA. ATP + Acetyl-CoA + HCO3- <=> ADP + Orthophosphate + Malonyl-CoA (R00742, EC 6.4.1.2). Catalysed by acetyl-CoA carboxylase, biotin carboxylase subunit: accC (AANAER_0156); acetyl-CoA carboxylase carboxyl transferase subunit alpha: accA (AANAER_0442); acetyl-CoA carboxylase carboxyl transferase subunit beta: accD (AANAER_0623); acetyl-CoA carboxylase biotin carboxyl carrier protein: accB (AANAER_0155).
  Acetate <=> Acetyl-CoA. ATP + Acetate + CoA <=> AMP + Diphosphate + Acetyl-CoA (R00235, EC 6.2.1.1). Catalysed by acetyl-CoA synthetase: AANAER_1376.
  Acetaldehyde <=> Acetate. Acetaldehyde + NADP+ + H2O <=> Acetate + NADPH + H+ (R00711, EC 1.2.1.-). Catalysed by aldehyde dehydrogenase: aldB (AANAER_2614).
  Malonyl-CoA <=> Dodecanoyl-[acyl-carrier protein]. Malonyl-CoA + Acetyl-CoA <=> Dodecanoyl-[acyl-carrier protein] (R11671). Catalysed by 3-oxoacyl-[acyl-carrier protein] reductase: fabG (AANAER_0445), AANAER_2122, AANAER_2784; enoyl-[acyl-carrier protein] reductase I: fabI (AANAER_0361); [acyl-carrier-protein] S-malonyltransferase: fabD.
  L-Aspartate <=> Oxaloacetate. L-Aspartate + 2-Oxoglutarate <=> Oxaloacetate + L-Glutamate (R00355, EC 2.6.1.1). Catalysed by aspartate aminotransferase: aspB.
  Oxaloacetate <=> Phosphoenolpyruvate. ATP + Oxaloacetate <=> ADP + Phosphoenolpyruvate + CO2 (R00341, EC 4.1.1.49). Catalysed by phosphoenolpyruvate carboxykinase (ATP): pckA (AANAER_1539).
  Pyruvate <=> Phosphoenolpyruvate. ATP + Pyruvate + H2O <=> AMP + Phosphoenolpyruvate + Orthophosphate (R00199, EC 2.7.9.2). Catalysed by pyruvate, water dikinase: ppsA (AANAER_0332).
  Pyruvate <=> Phosphoenolpyruvate. ATP + Pyruvate <=> ADP + Phosphoenolpyruvate (R00200, EC 2.7.1.40). Catalysed by pyruvate kinase: pykF (AANAER_2610).
  Pyruvate <=> Acetyl-CoA. Pyruvate + CoA + NAD+ <=> Acetyl-CoA + CO2 + NADH + H+ (R00209, EC 1.2.1.104). Catalysed by pyruvate dehydrogenase E1 component: aceE (AANAER_1381); dihydrolipoyl dehydrogenase: lpdA, gcvL; pyruvate dehydrogenase E2 component (dihydrolipoyllysine-residue acetyltransferase): aceF (AANAER_1382).
  Pyruvate <=> Acetyl-CoA. 2 Reduced ferredoxin + Acetyl-CoA + CO2 + 2 H+ <=> 2 Oxidized ferredoxin + Pyruvate + CoA (R01196, EC 1.2.7.1, 1.2.7.11). Catalysed by pyruvate ferredoxin oxidoreductase alpha subunit: porA (AANAER_0265); pyruvate ferredoxin oxidoreductase beta subunit: porB (AANAER_0264); pyruvate ferredoxin oxidoreductase delta subunit: porD (AANAER_0266); pyruvate ferredoxin oxidoreductase gamma subunit: porG (AANAER_0267); 2-oxoglutarate/2-oxoacid ferredoxin oxidoreductase subunit alpha: oorA (AANAER_1936); 2-oxoglutarate/2-oxoacid ferredoxin oxidoreductase subunit beta: oorB (AANAER_1937); pyruvate-ferredoxin/flavodoxin oxidoreductase: por (AANAER_0268).
  4-Coumarate <=> 4-Hydroxystyrene. 4-Coumarate <=> 4-Hydroxystyrene + CO2 (R02952, EC 4.1.1.102). Catalysed by flavin prenyltransferase: ubiX.
  L-Tyrosine <=> 3-(4-Hydroxyphenyl)pyruvate. L-Tyrosine + 2-Oxoglutarate <=> 3-(4-Hydroxyphenyl)pyruvate + L-Glutamate (R00734, EC 2.6.1.1, 2.6.1.9). Catalysed by aspartate aminotransferase: aspB; histidinol-phosphate aminotransferase: hisC.
  Dimethylallyl diphosphate <=> tRNA containing 6-isopentenyladenosine. Dimethylallyl diphosphate + tRNA adenine <=> Diphosphate + tRNA containing 6-isopentenyladenosine (R01122, EC 2.5.1.75). Catalysed by tRNA dimethylallyltransferase: miaA (AANAER_0199).
  Dimethylallyl diphosphate <=> 1-Hydroxy-2-methyl-2-butenyl 4-diphosphate. Dimethylallyl diphosphate + 2 Oxidized ferredoxin + H2O <=> 1-Hydroxy-2-methyl-2-butenyl 4-diphosphate + 2 Reduced ferredoxin + 2 H+ (R08210, EC 1.17.7.4). Catalysed by 4-hydroxy-3-methylbut-2-en-1-yl diphosphate reductase: ispH.
  Chorismate <=> 3-[(1-Carboxyvinyl)oxy]benzoate. Chorismate <=> 3-[(1-Carboxyvinyl)oxy]benzoate + H2O (R10666, EC 4.2.1.151). Catalysed by chorismate dehydratase: mqnA2 (AANAER_2510).
  3-[(1-Carboxyvinyl)oxy]benzoate <=> 6-Amino-6-deoxyfutalosine. S-Adenosyl-L-methionine + 3-[(1-Carboxyvinyl)oxy]benzoate + H2O <=> 6-Amino-6-deoxyfutalosine + L-Methionine + HCO3- (R10667, EC 2.5.1.120). Catalysed by aminodeoxyfutalosine synthase: AANAER_2627.
  6-Amino-6-deoxyfutalosine <=> Dehypoxanthine futalosine. 6-Amino-6-deoxyfutalosine + H2O <=> Dehypoxanthine futalosine + Adenine (R10668, EC 3.2.2.30). Catalysed by adenosylhomocysteine/aminodeoxyfutalosine nucleosidase: pfs (AANAER_2199).
  Dehypoxanthine futalosine <=> Cyclic dehypoxanthine futalosine. Dehypoxanthine futalosine + S-Adenosyl-L-methionine <=> Cyclic dehypoxanthine futalosine + 5'-Deoxyadenosine + L-Methionine (R08588, EC 1.21.98.1). Catalysed by cyclic dehypoxanthinyl futalosine synthase: mqnC (AANAER_1554).
  Cyclic dehypoxanthine futalosine <=> 1,4-Dihydroxy-6-naphthoate. Cyclic dehypoxanthine futalosine <=> 1,4-Dihydroxy-6-naphthoate + Glycerone (R08589, EC 4.1.99.29). Catalysed by 5,8-dihydroxy-2-naphthoate synthase: mqnD (AANAER_2809).
  2-Oxoglutarate <=> Succinyl-CoA. 2 Reduced ferredoxin + Succinyl-CoA + CO2 + 2 H+ <=> 2 Oxidized ferredoxin + 2-Oxoglutarate + CoA (R01197, EC 1.2.7.11, 1.2.7.3). Catalysed by 2-oxoglutarate/2-oxoacid ferredoxin oxidoreductase subunit alpha: oorA; 2-oxoglutarate/2-oxoacid ferredoxin oxidoreductase subunit beta: oorB; 2-oxoglutarate ferredoxin oxidoreductase subunit delta: oorD (AANAER_1935); 2-oxoglutarate ferredoxin oxidoreductase subunit gamma: oorC (AANAER_1938).
  2-Oxoglutarate <=> Succinyl-CoA. 2-Oxoglutarate + CoA + NAD+ <=> Succinyl-CoA + CO2 + NADH + H+ (R08549, EC 1.2.1.105). Catalysed by dihydrolipoyl dehydrogenase: lpdA, gcvL.
  L-Glutamate <=> 2-Oxoglutarate. 2 L-Glutamate + NADP+ <=> L-Glutamine + 2-Oxoglutarate + NADPH + H+ (R00114, EC 1.4.1.13). Catalysed by glutamate synthase (NADPH) large chain: gltB (AANAER_2081); glutamate synthase (NADPH) small chain: gltD (AANAER_2080).
  L-Glutamate <=> L-Glutamyl 5-phosphate. ATP + L-Glutamate <=> ADP + L-Glutamyl 5-phosphate (R00239, EC 2.7.2.11). Catalysed by glutamate 5-kinase: proB (AANAER_2226).
  L-Glutamate <=> N-Acetyl-L-glutamate. Acetyl-CoA + L-Glutamate <=> CoA + N-Acetyl-L-glutamate (R00259, EC 2.3.1.1). Catalysed by amino-acid N-acetyltransferase: AANAER_1764; glutamate N-acetyltransferase / amino-acid N-acetyltransferase: argJ (AANAER_2029).
  N-Acetyl-L-glutamate <=> N-Acetyl-L-glutamate 5-phosphate. ATP + N-Acetyl-L-glutamate <=> ADP + N-Acetyl-L-glutamate 5-phosphate (R02649, EC 2.7.2.8). Catalysed by acetylglutamate kinase: argB (AANAER_0457).
  L-Glutamate + L-Aspartate 4-semialdehyde <=> 2-Oxoglutarate + L-2,4-Diaminobutanoate (R06977, EC 2.6.1.76). Catalysed by diaminobutyrate-2-oxoglutarate transaminase: ectB (AANAER_1796).
  Uroporphyrinogen I <=> Coproporphyrinogen I. Uroporphyrinogen I <=> Coproporphyrinogen I + 4 CO2 (R04972, EC 4.1.1.37). Catalysed by uroporphyrinogen decarboxylase: hemE.
  Heme <=> Biliverdin-IX-delta. Heme + 3 Reduced acceptor + 3 Oxygen <=> Biliverdin-IX-delta + CO + Fe2+ + 3 Acceptor + 3 H2O (R11816, EC 1.14.99.58). Catalysed by heme oxygenase (biliverdin-IX-beta and delta-forming): AANAER_1792.
  3-Phospho-D-glycerate <=> 3-Phospho-D-glyceroyl phosphate. ATP + 3-Phospho-D-glycerate <=> ADP + 3-Phospho-D-glyceroyl phosphate (R01512, EC 2.7.2.3). Catalysed by phosphoglycerate kinase: pgk (AANAER_0359).
  3-Phospho-D-glycerate <=> 3-Phosphonooxypyruvate. 3-Phospho-D-glycerate + NAD+ <=> 3-Phosphonooxypyruvate + NADH + H+ (R01513, EC 1.1.1.95). Catalysed by D-3-phosphoglycerate dehydrogenase / 2-oxoglutarate reductase: serA (AANAER_0435).
  L-Serine <=> Pyruvate. L-Serine <=> Pyruvate + Ammonia (R00220, EC 4.3.1.19). Catalysed by threonine dehydratase: ilvA (AANAER_0462).
  L-Serine <=> O-Phospho-L-serine. O-Phospho-L-serine + H2O <=> L-Serine + Orthophosphate (R00582, EC 3.1.3.3). Catalysed by phosphoserine phosphatase: serB (AANAER_2662).
  L-Cystathionine <=> L-Homocysteine. L-Cystathionine + H2O <=> L-Homocysteine + Ammonia + Pyruvate (R01286, EC 4.4.1.13). Catalysed by cysteine-S-conjugate beta-lyase: metC (AANAER_0816); cysteine-S-conjugate beta-lyase: AANAER_1388, AANAER_2123, AANAER_2528.
  L-Homocysteine <=> L-Methionine. 5-Methyltetrahydrofolate + L-Homocysteine <=> Tetrahydrofolate + L-Methionine (R00946, EC 2.1.1.13). Catalysed by 5-methyltetrahydrofolate--homocysteine methyltransferase: metH (AANAER_0251).
  2-(2'-Methylthio)ethylmalic acid <=> 3-(2'-Methylthio)ethylmalic acid (R08620, EC 4.2.1.170). Catalysed by 3-isopropylmalate/(R)-2-methylmalate dehydratase large subunit: leuC.
  2-Oxo-5-methylthiopentanoic acid <=> Homomethionine. 2-Oxo-5-methylthiopentanoic acid + L-Amino acid <=> Homomethionine + 2-Oxo acid (R08622, EC 2.6.1.-). Catalysed by branched-chain amino acid aminotransferase: ilvE.
  L-Homocysteine <=> L-Methionine. 5-Methyltetrahydropteroyltri-L-glutamate + L-Homocysteine <=> Tetrahydropteroyltri-L-glutamate + L-Methionine (R04405, EC 2.1.1.14). Catalysed by 5-methyltetrahydropteroyltriglutamate--homocysteine methyltransferase: metE (AANAER_0464).
  L-Homocysteine <=> L-Methionine. S-Methyl-L-methionine + L-Homocysteine <=> 2 L-Methionine (R11063, EC 2.1.1.10). Catalysed by homocysteine S-methyltransferase: mmuM (AANAER_2849).
  D-Glycerate <=> 2-Phospho-D-glycerate. D-Glycerate + ATP <=> 2-Phospho-D-glycerate + ADP (R08572, EC 2.7.1.165). Catalysed by glycerate 2-kinase: gckA (AANAER_2355).
  2-Phospho-D-glycerate <=> Phosphoenolpyruvate. 2-Phospho-D-glycerate <=> Phosphoenolpyruvate + H2O (R00658, EC 4.2.1.11). Catalysed by enolase 1/2/3: eno (AANAER_2801).
  2-Phospho-D-glycerate <=> 3-Phospho-D-glycerate (R01518, EC 5.4.2.12). Catalysed by 2,3-bisphosphoglycerate-independent phosphoglycerate mutase: pgm (AANAER_2502).
  Ammonia <=> L-Glutamine. L-Glutamine + H2O <=> L-Glutamate + Ammonia (R00256, EC 3.5.1.2, 6.3.5.5). Catalysed by carbamoyl-phosphate synthase large subunit: carB; carbamoyl-phosphate synthase small subunit: carA; phosphoribosylformylglycinamidine synthase subunit PurQ / glutaminase: purQ (AANAER_0350).
  L-Proline <=> (S)-1-Pyrroline-5-carboxylate. L-Proline + NAD+ <=> (S)-1-Pyrroline-5-carboxylate + NADH + H+ (R01248, EC 1.5.1.2). Catalysed by pyrroline-5-carboxylate reductase: proC (AANAER_0758).
  L-Proline <=> (S)-1-Pyrroline-5-carboxylate. L-Proline + NADP+ <=> (S)-1-Pyrroline-5-carboxylate + NADPH + H+ (R01251, EC 1.5.1.2). Catalysed by pyrroline-5-carboxylate reductase: proC.
  L-Proline <=> (S)-1-Pyrroline-5-carboxylate. L-Proline + Quinone <=> (S)-1-Pyrroline-5-carboxylate + Hydroquinone (R01253, EC 1.5.5.2). Catalysed by RHH-type transcriptional regulator, proline utilization regulon repressor / proline dehydrogenase / delta 1-pyrroline-5-carboxylate dehydrogenase: putA (AANAER_2109).
  CDP-diacylglycerol <=> Phosphatidylserine. CDP-diacylglycerol + L-Serine <=> CMP + Phosphatidylserine (R01800, EC 2.7.8.8). Catalysed by CDP-diacylglycerol---serine O-phosphatidyltransferase: pssA (AANAER_1598).
  Phosphatidylserine <=> Phosphatidylethanolamine. Phosphatidylserine <=> Phosphatidylethanolamine + CO2 (R02055, EC 4.1.1.65). Catalysed by phosphatidylserine decarboxylase: AANAER_0630, psd (AANAER_2760).
  Phosphatidate <=> CDP-diacylglycerol. CTP + Phosphatidate <=> Diphosphate + CDP-diacylglycerol (R01799, EC 2.7.7.41). Catalysed by phosphatidate cytidylyltransferase: cdsA (AANAER_0307).
  Phosphatidate <=> 1-Acyl-sn-glycerol 3-phosphate. Phosphatidate + CoA <=> 1-Acyl-sn-glycerol 3-phosphate + Acyl-CoA (R02241, EC 2.3.1.51). Catalysed by 1-acyl-sn-glycerol-3-phosphate acyltransferase: plsC (AANAER_0352).
  1,2-Diacyl-sn-glycerol <=> Phosphatidate. ATP + 1,2-Diacyl-sn-glycerol <=> ADP + Phosphatidate (R02240, EC 2.7.1.107). Catalysed by diacylglycerol kinase (ATP): dgkA1 (AANAER_1270), dgkA2 (AANAER_2075).
  Phosphatidylcholine <=> (9Z,12Z,15Z)-Octadecatrienoic acid. Phosphatidylcholine + H2O <=> 1-Acyl-sn-glycero-3-phosphocholine + (9Z,12Z,15Z)-Octadecatrienoic acid (R07859, EC 3.1.1.4). Catalysed by phospholipase A1/A2: pldA (AANAER_1944).
  Phosphatidylcholine <=> (9Z,12Z,15Z)-Octadecatrienoic acid. Phosphatidylcholine + H2O <=> 2-Acyl-sn-glycero-3-phosphocholine + (9Z,12Z,15Z)-Octadecatrienoic acid (R07860, EC 3.1.1.32). Catalysed by phospholipase A1/A2: pldA.
  ADP <=> ATP. ATP + NDP <=> ADP + Nucleoside triphosphate (R00331, EC 2.7.4.6). Catalysed by nucleoside-diphosphate kinase: ndk (AANAER_2592).
  L-Glutamate 5-semialdehyde <=> L-Glutamyl 5-phosphate. L-Glutamate 5-semialdehyde + Orthophosphate + NADP+ <=> L-Glutamyl 5-phosphate + NADPH + H+ (R03313, EC 1.2.1.41). Catalysed by glutamate-5-semialdehyde dehydrogenase: proA (AANAER_0136).
  N-Acetyl-L-glutamate 5-semialdehyde <=> N-Acetyl-L-glutamate 5-phosphate. N-Acetyl-L-glutamate 5-semialdehyde + Orthophosphate + NADP+ <=> N-Acetyl-L-glutamate 5-phosphate + NADPH + H+ (R03443, EC 1.2.1.38). Catalysed by N-acetyl-gamma-glutamyl-phosphate reductase: argC (AANAER_0840).
  S-Adenosylmethioninamine + Putrescine <=> Spermidine. S-Adenosylmethioninamine + Putrescine <=> 5'-Methylthioadenosine + Spermidine (R01920, EC 2.5.1.16). Catalysed by spermidine synthase: speE (AANAER_0223).
  sn-Glycerol 3-phosphate <=> Glycerone phosphate. sn-Glycerol 3-phosphate + NAD+ <=> Glycerone phosphate + NADH + H+ (R00842, EC 1.1.1.94). Catalysed by glycerol-3-phosphate dehydrogenase (NAD(P)+): gpsA (AANAER_0142).
  sn-Glycerol 3-phosphate <=> Glycerone phosphate. sn-Glycerol 3-phosphate + NADP+ <=> Glycerone phosphate + NADPH + H+ (R00844, EC 1.1.1.94). Catalysed by glycerol-3-phosphate dehydrogenase (NAD(P)+): gpsA.
  sn-Glycerol 3-phosphate <=> 1-Acyl-sn-glycerol 3-phosphate. Acyl phosphate + sn-Glycerol 3-phosphate <=> 1-Acyl-sn-glycerol 3-phosphate + Orthophosphate (R12241, EC 2.3.1.275). Catalysed by acyl phosphate:glycerol-3-phosphate acyltransferase: plsY (AANAER_0419).
  D-Ribulose 5-phosphate <=> D-Xylulose 5-phosphate (R01529, EC 5.1.3.1). Catalysed by ribulose-phosphate 3-epimerase: rpe (AANAER_1943).
  2-Polyprenyl-6-methoxy-1,4-benzoquinone <=> 2-Polyprenyl-3-methyl-6-methoxy-1,4-benzoquinone. 2-Polyprenyl-6-methoxy-1,4-benzoquinone + S-Adenosyl-L-methionine <=> 2-Polyprenyl-3-methyl-6-methoxy-1,4-benzoquinone + S-Adenosyl-L-homocysteine (R08774). Catalysed by demethylmenaquinone methyltransferase / 2-methoxy-6-polyprenyl-1,4-benzoquinol methylase: ubiE.
  D-Fructose 6-phosphate <=> D-Fructose 1,6-bisphosphate. ATP + D-Fructose 6-phosphate <=> ADP + D-Fructose 1,6-bisphosphate (R00756, EC 2.7.1.11). Catalysed by 6-phosphofructokinase 1: pfk (AANAER_2721).
  D-Fructose 1,6-bisphosphate <=> Glycerone phosphate + D-Glyceraldehyde 3-phosphate (R01068, EC 4.1.2.13). Catalysed by fructose-bisphosphate aldolase, class II: fbaA (AANAER_0551).
  D-Glyceraldehyde 3-phosphate <=> Glycerone phosphate (R01015, EC 5.3.1.1). Catalysed by triosephosphate isomerase (TIM): tpiA (AANAER_0360).
  D-Glyceraldehyde 3-phosphate <=> 3-Phospho-D-glyceroyl phosphate. D-Glyceraldehyde 3-phosphate + Orthophosphate + NAD+ <=> 3-Phospho-D-glyceroyl phosphate + NADH + H+ (R01061, EC 1.2.1.12). Catalysed by glyceraldehyde 3-phosphate dehydrogenase (phosphorylating): gapA (AANAER_0358), gap (AANAER_2722).
  D-Glyceraldehyde 3-phosphate + D-Fructose 6-phosphate <=> D-Erythrose 4-phosphate + D-Xylulose 5-phosphate. D-Fructose 6-phosphate + D-Glyceraldehyde 3-phosphate <=> D-Erythrose 4-phosphate + D-Xylulose 5-phosphate (R01067, EC 2.2.1.1). Catalysed by transketolase: tkt (AANAER_2695).
  D-Glyceraldehyde 3-phosphate + Sedoheptulose 7-phosphate <=> D-Xylulose 5-phosphate + D-Ribose 5-phosphate. Sedoheptulose 7-phosphate + D-Glyceraldehyde 3-phosphate <=> D-Ribose 5-phosphate + D-Xylulose 5-phosphate (R01641, EC 2.2.1.1). Catalysed by transketolase: tkt.
  D-Ribose 5-phosphate <=> 5-Phospho-alpha-D-ribose 1-diphosphate. ATP + D-Ribose 5-phosphate <=> AMP + 5-Phospho-alpha-D-ribose 1-diphosphate (R01049, EC 2.7.6.1). Catalysed by ribose-phosphate pyrophosphokinase: prs (AANAER_0660).
  D-Ribose 5-phosphate <=> D-Ribulose 5-phosphate (R01056, EC 5.3.1.6). Catalysed by ribose 5-phosphate isomerase B: rpiB (AANAER_0860).
  D-Glyceraldehyde 3-phosphate + Sedoheptulose 7-phosphate <=> D-Erythrose 4-phosphate + D-Fructose 6-phosphate. Sedoheptulose 7-phosphate + D-Glyceraldehyde 3-phosphate <=> D-Erythrose 4-phosphate + D-Fructose 6-phosphate (R08575, EC 2.2.1.2). Catalysed by transaldolase: tal (AANAER_2661).
  D-Fructose 6-phosphate <=> D-Fructose 1,6-bisphosphate. D-Fructose 1,6-bisphosphate + H2O <=> D-Fructose 6-phosphate + Orthophosphate (R00762, EC 3.1.3.11). Catalysed by fructose-1,6-bisphosphatase I: fbp (AANAER_1547), fbp2 (AANAER_2712).
  L-2-Aminoadipate <=> 2-Oxoadipate. L-2-Aminoadipate + 2-Oxoglutarate <=> 2-Oxoadipate + L-Glutamate (R01939, EC 2.6.1.39). Catalysed by 2-aminoadipate transaminase: AANAER_1960.
  2-Oxoadipate <=> Glutaryl-CoA. 2-Oxoadipate + CoA + NAD+ <=> Glutaryl-CoA + CO2 + NADH + H+ (R01933, EC 1.2.1.-). Catalysed by dihydrolipoyl dehydrogenase: lpdA, gcvL.
  Indole <=> L-Tryptophan. L-Serine + Indole <=> L-Tryptophan + H2O (R00674, EC 4.2.1.20). Catalysed by tryptophan synthase alpha chain: trpA; tryptophan synthase beta chain: trpB1; tryptophan synthase beta chain: trpB2.
  Urea <=> Urea-1-carboxylate. ATP + Urea + HCO3- <=> ADP + Orthophosphate + Urea-1-carboxylate (R00774, EC 6.3.4.6). Catalysed by urea/guanidine carboxylase: ucaA (AANAER_1983).
  Urea-1-carboxylate <=> CO2. Urea-1-carboxylate + H2O <=> 2 CO2 + 2 Ammonia (R00005, EC 3.5.1.54). Catalysed by allophanate hydrolase: AANAER_1982.
  L-Arginine <=> Agmatine. L-Arginine <=> Agmatine + CO2 (R00566, EC 4.1.1.19). Catalysed by arginine decarboxylase: speA (AANAER_1784).
  Agmatine <=> Putrescine. Agmatine + H2O <=> Putrescine + Urea (R01157, EC 3.5.3.11). Catalysed by agmatinase: speB (AANAER_1150).
  Agmatine <=> N1-[(S)-3-amino-3-carboxypropyl]agmatine. N1-[(S)-3-amino-3-carboxypropyl]agmatine + NADP+ + H2O <=> Agmatine + L-Aspartate 4-semialdehyde + NADPH + H+ (R13291, EC 1.5.1.55). Catalysed by carboxyaminopropylagmatine dehydrogenase: AANAER_2340.
  N1-[(S)-3-amino-3-carboxypropyl]agmatine <=> N1-(3-Aminopropyl)agmatine. N1-[(S)-3-amino-3-carboxypropyl]agmatine <=> N1-(3-Aminopropyl)agmatine + CO2 (R13284, EC 4.1.1.127). Catalysed by carboxyaminopropylagmatine decarboxylase: nspC (AANAER_2338).
  Prephenate <=> 3-(4-Hydroxyphenyl)pyruvate. Prephenate + NAD+ <=> 3-(4-Hydroxyphenyl)pyruvate + CO2 + NADH + H+ (R01728, EC 1.3.1.12). Catalysed by prephenate dehydrogenase: tyrA (AANAER_1556).
  Isocitrate <=> Oxalosuccinate. Isocitrate + NADP+ <=> Oxalosuccinate + NADPH + H+ (R01899, EC 1.1.1.42). Catalysed by isocitrate dehydrogenase: icd (AANAER_1734).
  Oxalosuccinate <=> 2-Oxoglutarate. Oxalosuccinate <=> 2-Oxoglutarate + CO2 (R00268, EC 1.1.1.42). Catalysed by isocitrate dehydrogenase: icd.
  (S)-Malate <=> Oxaloacetate. (S)-Malate + Quinone <=> Oxaloacetate + Hydroquinone (R00361, EC 1.1.5.4). Catalysed by malate dehydrogenase (quinone): mqo (AANAER_0713).
  (S)-Malate <=> Fumarate. (S)-Malate <=> Fumarate + H2O (R01082, EC 4.2.1.2). Catalysed by fumarate hydratase, class I: fumA1 (AANAER_0392), fumA2 (AANAER_1364); fumarate hydratase, class II: fumC (AANAER_1363).
  D-Glucose 1-phosphate <=> alpha-D-Glucose 6-phosphate (R00959, EC 5.4.2.2). Catalysed by phosphoglucomutase: pgmA (AANAER_2715); phosphomannomutase / phosphoglucomutase: AANAER_0133.
  alpha-D-Glucose 6-phosphate <=> beta-D-Glucose 6-phosphate (R02739, EC 5.3.1.9). Catalysed by glucose-6-phosphate isomerase: pgi (AANAER_2347).
  beta-D-Glucose 6-phosphate <=> D-Glucono-1,5-lactone 6-phosphate. beta-D-Glucose 6-phosphate + NADP+ <=> D-Glucono-1,5-lactone 6-phosphate + NADPH + H+ (R02736, EC 1.1.1.363, 1.1.1.49). Catalysed by glucose-6-phosphate 1-dehydrogenase: zwf (AANAER_2351).
  D-Glucono-1,5-lactone 6-phosphate <=> 6-Phospho-D-gluconate. D-Glucono-1,5-lactone 6-phosphate + H2O <=> 6-Phospho-D-gluconate (R02035, EC 3.1.1.31). Catalysed by 6-phosphogluconolactonase: pgl (AANAER_2350).
  beta-D-Glucose 6-phosphate <=> D-Glucono-1,5-lactone 6-phosphate. beta-D-Glucose 6-phosphate + NAD+ <=> D-Glucono-1,5-lactone 6-phosphate + NADH + H+ (R10907, EC 1.1.1.363). Catalysed by glucose-6-phosphate 1-dehydrogenase: zwf.
  alpha-D-Glucose 6-phosphate <=> beta-D-Fructose 6-phosphate (R02740, EC 5.3.1.9). Catalysed by glucose-6-phosphate isomerase: pgi.
  alpha-D-Glucose 6-phosphate <=> D-Fructose 6-phosphate (R13199, EC 5.3.1.9). Catalysed by glucose-6-phosphate isomerase: pgi.
  D-Glucose 1-phosphate <=> D-Glucose 6-phosphate (R08639, EC 5.4.2.2). Catalysed by phosphoglucomutase: pgmA; phosphomannomutase / phosphoglucomutase: AANAER_0133.
  D-Glucose 6-phosphate <=> D-Glucose. ATP + D-Glucose <=> ADP + D-Glucose 6-phosphate (R00299, EC 2.7.1.2). Catalysed by glucokinase: glk (AANAER_0337).
  D-Glucose 6-phosphate <=> D-Fructose 6-phosphate (R00771, EC 5.3.1.9). Catalysed by glucose-6-phosphate isomerase: pgi.
  1D-myo-Inositol 3-phosphate <=> myo-Inositol. 1D-myo-Inositol 3-phosphate + H2O <=> myo-Inositol + Orthophosphate (R01187, EC 3.1.3.25). Catalysed by myo-inositol-1(or 4)-monophosphatase: suhB (AANAER_0620).
  Starch <=> D-Glucose 1-phosphate. Starch + Orthophosphate <=> Amylose + D-Glucose 1-phosphate (R02111, EC 2.4.1.1). Catalysed by glycogen phosphorylase: AANAER_2716; 4-alpha-glucanotransferase: AANAER_2723.
  L-Homoserine <=> O-Succinyl-L-homoserine. Succinyl-CoA + L-Homoserine <=> CoA + O-Succinyl-L-homoserine (R01777, EC 2.3.1.46). Catalysed by homoserine O-acetyltransferase/O-succinyltransferase: metX (AANAER_1212).
  O-Succinyl-L-homoserine <=> Succinate + L-Cystathionine. O-Succinyl-L-homoserine + L-Cysteine <=> L-Cystathionine + Succinate (R03260, EC 2.5.1.48). Catalysed by cystathionine gamma-synthase: AANAER_0815.
  Succinate <=> Succinyl-CoA. ATP + Succinate + CoA <=> ADP + Orthophosphate + Succinyl-CoA (R00405, EC 6.2.1.5). Catalysed by succinyl-CoA synthetase alpha subunit: sucD (AANAER_2551); succinyl-CoA synthetase beta subunit: sucC (AANAER_2550).
  Succinate <=> Fumarate. Quinone + Succinate <=> Hydroquinone + Fumarate (R02164, EC 1.3.5.1). Catalysed by succinate dehydrogenase flavoprotein subunit: frdA1 (AANAER_0394), frdA2 (AANAER_2544); succinate dehydrogenase iron-sulfur subunit: frdB1 (AANAER_0393), frdB2 (AANAER_2545); succinate dehydrogenase subunit C: frdC1 (AANAER_0395), frdC2 (AANAER_2543).
  L-Threonine <=> 2-Oxobutanoate. L-Threonine <=> 2-Oxobutanoate + Ammonia (R00996, EC 4.3.1.19). Catalysed by threonine dehydratase: ilvA.
  Fe-coproporphyrin III <=> Coproporphyrin III. Fe-coproporphyrin III + 2 H+ <=> Coproporphyrin III + Fe2+ (R11329, EC 4.99.1.9). Catalysed by protoporphyrin/coproporphyrin ferrochelatase: hemH.
  Aminofructose 6-phosphate <=> Iminoerythrose 4-phosphate. Aminofructose 6-phosphate + D-Ribose 5-phosphate <=> Iminoerythrose 4-phosphate + Sedoheptulose 7-phosphate (R06590, EC 2.2.1.1). Catalysed by transketolase: tkt.
  AMP <=> ADP. ATP + AMP <=> 2 ADP (R00127, EC 2.7.4.3). Catalysed by adenylate kinase: adk (AANAER_0953).
  IMP <=> 1-(5'-Phosphoribosyl)-5-formamido-4-imidazolecarboxamide. IMP + H2O <=> 1-(5'-Phosphoribosyl)-5-formamido-4-imidazolecarboxamide (R01127, EC 3.5.4.10). Catalysed by phosphoribosylaminoimidazolecarboxamide formyltransferase / IMP cyclohydrolase: purH (AANAER_2303).
  IMP <=> Xanthosine 5'-phosphate. IMP + NAD+ + H2O <=> Xanthosine 5'-phosphate + NADH + H+ (R01130, EC 1.1.1.205). Catalysed by IMP dehydrogenase: guaB (AANAER_1171).
  Xanthosine 5'-phosphate <=> Xanthine. Xanthosine 5'-phosphate + Diphosphate <=> Xanthine + 5-Phospho-alpha-D-ribose 1-diphosphate (R02142, EC 2.4.2.22). Catalysed by xanthine phosphoribosyltransferase: AANAER_1957.
  Xanthosine 5'-phosphate <=> Xanthosine. Xanthosine 5'-phosphate + H2O <=> Xanthosine + Orthophosphate (R02719, EC 3.1.3.5). Catalysed by 5'/3'-nucleotidase: umpG (AANAER_2884).
  Xanthosine <=> Xanthine. Xanthosine + Orthophosphate <=> Xanthine + alpha-D-Ribose 1-phosphate (R02297, EC 2.4.2.1). Catalysed by purine/pyrimidine-nucleoside phosphorylase: AANAER_0896, AANAER_1156.
  L-Asparagine <=> L-Aspartate. L-Asparagine + H2O <=> L-Aspartate + Ammonia (R00485, EC 3.5.1.1). Catalysed by L-asparaginase: ansB (AANAER_0389), AANAER_1047.
  Sulfate <=> Adenylyl sulfate. ATP + Sulfate <=> Diphosphate + Adenylyl sulfate (R00529, EC 2.7.7.4). Catalysed by sulfate adenylyltransferase subunit 1: cysN (AANAER_2942); sulfate adenylyltransferase subunit 2: cysD (AANAER_2941).
  L-Asparagine <=> L-Aspartate. ATP + L-Aspartate + L-Glutamine + H2O <=> AMP + Diphosphate + L-Asparagine + L-Glutamate (R00578, EC 6.3.5.4). Catalysed by asparagine synthase (glutamine-hydrolysing): asnB (AANAER_0162).
  (S)-Lactate <=> Pyruvate. (S)-Lactate + NAD+ <=> Pyruvate + NADH + H+ (R00703, EC 1.1.1.27). Catalysed by L-lactate dehydrogenase: AANAER_2456.
  Ethanol <=> Acetaldehyde. Ethanol + NADP+ <=> Acetaldehyde + NADPH + H+ (R00746, EC 1.1.1.2). Catalysed by alcohol dehydrogenase (NADP+): AANAER_2130.
  5-Phosphoribosylamine <=> 5-Phospho-alpha-D-ribose 1-diphosphate. 5-Phosphoribosylamine + Diphosphate + L-Glutamate <=> L-Glutamine + 5-Phospho-alpha-D-ribose 1-diphosphate + H2O (R01072, EC 2.4.2.14). Catalysed by amidophosphoribosyltransferase: purF (AANAER_0399).
  L-Leucine <=> 4-Methyl-2-oxopentanoate. L-Leucine + 2-Oxoglutarate <=> 4-Methyl-2-oxopentanoate + L-Glutamate (R01090, EC 2.6.1.42). Catalysed by branched-chain amino acid aminotransferase: ilvE.
  beta-D-Glucose <=> beta-D-Glucose 6-phosphate. ATP + beta-D-Glucose <=> ADP + beta-D-Glucose 6-phosphate (R01600, EC 2.7.1.2). Catalysed by glucokinase: glk.
  Apo-[acyl-carrier protein] <=> Acyl-carrier protein. CoA + Apo-[acyl-carrier protein] <=> Adenosine 3',5'-bisphosphate + Acyl-carrier protein (R01625, EC 2.7.8.7). Catalysed by holo-[acyl-carrier protein] synthase: acpS (AANAER_2664).
  alpha-D-Glucose <=> alpha-D-Glucose 6-phosphate. ATP + alpha-D-Glucose <=> ADP + alpha-D-Glucose 6-phosphate (R01786, EC 2.7.1.2). Catalysed by glucokinase: glk.
  N-Acetylornithine <=> N-Acetyl-L-glutamate 5-semialdehyde. N-Acetylornithine + 2-Oxoglutarate <=> N-Acetyl-L-glutamate 5-semialdehyde + L-Glutamate (R02283, EC 2.6.1.11). Catalysed by acetylornithine/N-succinyldiaminopimelate aminotransferase: argD (AANAER_2608).
  5-Phosphoribosylamine <=> 5'-Phosphoribosylglycinamide. ATP + 5-Phosphoribosylamine + Glycine <=> ADP + Orthophosphate + 5'-Phosphoribosylglycinamide (R04144, EC 6.3.4.13). Catalysed by phosphoribosylamine---glycine ligase: purD (AANAER_1581).
  5'-Phosphoribosylglycinamide <=> 5'-Phosphoribosyl-N-formylglycinamide. 10-Formyltetrahydrofolate + 5'-Phosphoribosylglycinamide <=> Tetrahydrofolate + 5'-Phosphoribosyl-N-formylglycinamide (R04325, EC 2.1.2.2). Catalysed by phosphoribosylglycinamide formyltransferase 1: purN (AANAER_2987).
  5'-Phosphoribosyl-N-formylglycinamide <=> 2-(Formamido)-N1-(5'-phosphoribosyl)acetamidine. ATP + 5'-Phosphoribosyl-N-formylglycinamide + L-Glutamine + H2O <=> ADP + Orthophosphate + 2-(Formamido)-N1-(5'-phosphoribosyl)acetamidine + L-Glutamate (R04463, EC 6.3.5.3). Catalysed by phosphoribosylformylglycinamidine synthase subunit PurS: purS (AANAER_0349); phosphoribosylformylglycinamidine synthase subunit PurQ / glutaminase: purQ; phosphoribosylformylglycinamidine synthase subunit PurL: purL (AANAER_2319).
  2-(Formamido)-N1-(5'-phosphoribosyl)acetamidine <=> Aminoimidazole ribotide. ATP + 2-(Formamido)-N1-(5'-phosphoribosyl)acetamidine <=> ADP + Orthophosphate + Aminoimidazole ribotide (R04208, EC 6.3.3.1). Catalysed by phosphoribosylformylglycinamidine cyclo-ligase: purM (AANAER_0224).
  5-Carboxyamino-1-(5-phospho-D-ribosyl)imidazole <=> 1-(5-Phospho-D-ribosyl)-5-amino-4-imidazolecarboxylate (R07405, EC 5.4.99.18). Catalysed by 5-(carboxyamino)imidazole ribonucleotide mutase: purE2 (AANAER_2422).
  1-(5-Phospho-D-ribosyl)-5-amino-4-imidazolecarboxylate <=> 1-(5'-Phosphoribosyl)-5-amino-4-(N-succinocarboxamide)-imidazole. ATP + 1-(5-Phospho-D-ribosyl)-5-amino-4-imidazolecarboxylate + L-Aspartate <=> ADP + Orthophosphate + 1-(5'-Phosphoribosyl)-5-amino-4-(N-succinocarboxamide)-imidazole (R04591, EC 6.3.2.6). Catalysed by phosphoribosylaminoimidazole-succinocarboxamide synthase: purC (AANAER_0348).
  1-(5'-Phosphoribosyl)-5-amino-4-(N-succinocarboxamide)-imidazole <=> 1-(5'-Phosphoribosyl)-5-amino-4-imidazolecarboxamide. 1-(5'-Phosphoribosyl)-5-amino-4-(N-succinocarboxamide)-imidazole <=> Fumarate + 1-(5'-Phosphoribosyl)-5-amino-4-imidazolecarboxamide (R04559, EC 4.3.2.2). Catalysed by adenylosuccinate lyase: purB (AANAER_0120).
  1-(5'-Phosphoribosyl)-5-amino-4-imidazolecarboxamide <=> 1-(5'-Phosphoribosyl)-5-formamido-4-imidazolecarboxamide. 10-Formyltetrahydrofolate + 1-(5'-Phosphoribosyl)-5-amino-4-imidazolecarboxamide <=> Tetrahydrofolate + 1-(5'-Phosphoribosyl)-5-formamido-4-imidazolecarboxamide (R04560, EC 2.1.2.3). Catalysed by phosphoribosylaminoimidazolecarboxamide formyltransferase / IMP cyclohydrolase: purH.
  5'-Phosphoribosylglycinamide <=> 5'-Phosphoribosyl-N-formylglycinamide. Formate + ATP + 5'-Phosphoribosylglycinamide <=> ADP + Orthophosphate + 5'-Phosphoribosyl-N-formylglycinamide (R06974, EC 6.3.1.21). Catalysed by phosphoribosylglycinamide formyltransferase 2: purT (AANAER_0219).
  2-Octaprenyl-6-methoxy-1,4-benzoquinone <=> 2-Octaprenyl-3-methyl-6-methoxy-1,4-benzoquinone. 2-Octaprenyl-6-methoxy-1,4-benzoquinone + S-Adenosyl-L-methionine <=> 2-Octaprenyl-3-methyl-6-methoxy-1,4-benzoquinone + S-Adenosyl-L-homocysteine (R04990). Catalysed by demethylmenaquinone methyltransferase / 2-methoxy-6-polyprenyl-1,4-benzoquinol methylase: ubiE.
  UDP-glucose <=> D-Glucose 1-phosphate. UTP + D-Glucose 1-phosphate <=> Diphosphate + UDP-glucose (R00289, EC 2.7.7.9). Catalysed by UTP--glucose-1-phosphate uridylyltransferase: galU (AANAER_2352).
  Enzyme N6-(dihydrolipoyl)lysine + NAD+ <=> Enzyme N6-(lipoyl)lysine + NADH + H+ (R07618, EC 1.8.1.4). Catalysed by dihydrolipoyl dehydrogenase: lpdA, gcvL.

## Other genes on the map
  plsX (AANAER_2595): acyl phosphate synthase [K03621; EC 2.3.1.274]

## Modules complete in this genome
  Valine/isoleucine biosynthesis, pyruvate => valine / 2-oxobutanoate => isoleucine (M00019)
  Cysteine biosynthesis, serine => cysteine (M00021)
  Shikimate pathway, phosphoenolpyruvate + erythrose-4P => chorismate (M00022)
  Tryptophan biosynthesis, chorismate => tryptophan (M00023)
  Histidine biosynthesis, PRPP => histidine (M00026)
  Pantothenate biosynthesis, valine/L-aspartate => pantothenate (M00119)
  Threonine biosynthesis, aspartate => homoserine => threonine (M00018)
  Heme biosynthesis, plants and bacteria, glutamate => heme (M00121)
  Leucine biosynthesis, 2-oxoisovalerate => 2-oxoisocaproate (M00432)
